Pathway: Carbon fixation in photosynthetic organisms - Taylorella equigenitalis ATCC 35865
KEGG pathway tea00710
Organism: Taylorella equigenitalis ATCC 35865 (Prokaryotes > Bacteria > Betaproteobacteria > Taylorella)
Genes are placed on KEGG's reference pathway by orthology. The organism may not use every step.
Class: Metabolism > Energy metabolism

Reductive pentose phosphate cycle (Calvin cycle) (module M00165, partly present)
Step 1: CO2 + D-Ribulose 1,5-bisphosphate => 3-Phospho-D-glycerate. Reaction R00024. No gene is listed for this step.
Step 2: 3-Phospho-D-glycerate => 3-Phospho-D-glyceroyl phosphate. ATP + 3-Phospho-D-glycerate <=> ADP + 3-Phospho-D-glyceroyl phosphate (R01512, EC 2.7.2.3). Catalysed by phosphoglycerate kinase: pgk (KUI_1341).
Step 3: 3-Phospho-D-glyceroyl phosphate => D-Glyceraldehyde 3-phosphate. D-Glyceraldehyde 3-phosphate + Orthophosphate + NAD+ <=> 3-Phospho-D-glyceroyl phosphate + NADH + H+ (R01061, EC 1.2.1.12). Catalysed by glyceraldehyde 3-phosphate dehydrogenase (phosphorylating): gap (KUI_1342).
Step 4: D-Glyceraldehyde 3-phosphate <=> Glycerone phosphate (R01015, EC 5.3.1.1). Catalysed by triosephosphate isomerase (TIM): tpi (KUI_0438).
Step 5: D-Glyceraldehyde 3-phosphate + Glycerone phosphate => D-Fructose 1,6-bisphosphate. D-Fructose 1,6-bisphosphate <=> Glycerone phosphate + D-Glyceraldehyde 3-phosphate (R01068, EC 4.1.2.13). Catalysed by fructose-bisphosphate aldolase, class II: fba (KUI_1339).
Step 6: D-Fructose 1,6-bisphosphate => D-Fructose 6-phosphate. D-Fructose 1,6-bisphosphate + H2O <=> D-Fructose 6-phosphate + Orthophosphate (R00762, EC 3.1.3.11). Catalysed by fructose-1,6-bisphosphatase I: fbp (KUI_0536).
Step 7: D-Fructose 6-phosphate + D-Glyceraldehyde 3-phosphate <=> D-Erythrose 4-phosphate + D-Xylulose 5-phosphate (R01067, EC 2.2.1.1). Catalysed by transketolase: tktA (KUI_1343).
Step 8: D-Erythrose 4-phosphate + Glycerone phosphate => Sedoheptulose 1,7-bisphosphate. Sedoheptulose 1,7-bisphosphate <=> Glycerone phosphate + D-Erythrose 4-phosphate (R01829, EC 4.1.2.13). Catalysed by fructose-bisphosphate aldolase, class II: fba.
Step 9: From the product of step 7: D-Erythrose 4-phosphate + D-Fructose 6-phosphate => Sedoheptulose 7-phosphate + D-Glyceraldehyde 3-phosphate. Reaction R08575. No gene is listed for this step.
Step 10: From the product of step 8: Sedoheptulose 1,7-bisphosphate => Sedoheptulose 7-phosphate. Reaction R01845. No gene is listed for this step.
Step 11: Sedoheptulose 7-phosphate + D-Glyceraldehyde 3-phosphate <=> D-Ribose 5-phosphate + D-Xylulose 5-phosphate (R01641, EC 2.2.1.1). Catalysed by transketolase: tktA.
Step 12: D-Ribose 5-phosphate <=> D-Ribulose 5-phosphate (R01056, EC 5.3.1.6). Catalysed by ribose 5-phosphate isomerase A: rpiA (KUI_0725).
Step 13: From the product of step 11: D-Xylulose 5-phosphate => D-Ribulose 5-phosphate. D-Ribulose 5-phosphate <=> D-Xylulose 5-phosphate (R01529, EC 5.1.3.1). Catalysed by ribulose-phosphate 3-epimerase: cbbeP (KUI_0242).
Step 14: D-Ribulose 5-phosphate => D-Ribulose 1,5-bisphosphate. Reaction R01523. No gene is listed for this step.

Further reactions
- Oxaloacetate => (S)-Malate. (S)-Malate + NAD+ <=> Oxaloacetate + NADH + H+ (R00342, EC 1.1.1.37). Catalysed by malate dehydrogenase: KUI_0978.
- (S)-Malate <=> Pyruvate + CO2. (S)-Malate + NADP+ <=> Pyruvate + CO2 + NADPH + H+ (R00216, EC 1.1.1.40). Catalysed by malate dehydrogenase (oxaloacetate-decarboxylating)(NADP+): maeB (KUI_0702).
